Bacterial secretion system - Mycobacterium intracellulare ATCC 13950
KEGG pathway mia03070
Organism: Mycobacterium intracellulare ATCC 13950 (Prokaryotes > Bacteria > Actinomycetota > Mycobacterium)
Projected from a reference pathway through KEGG orthologs, so not all of it need apply to this organism.
Class: Environmental Information Processing > Membrane transport

[Genes]
- OCU_32930: preprotein translocase subunit SecD [K03072]
- OCU_32920: preprotein translocase subunit SecF [K03074]
- OCU_43940: preprotein translocase subunit SecE [K03073]
- OCU_31790: preprotein translocase subunit SecG [K03075]
- OCU_43010: preprotein translocase subunit SecY [K03076]
- OCU_32940: preprotein translocase subunit YajC [K03210]
- OCU_51430: putative inner membrane protein translocase component YidC [K03217]
- OCU_27130: preprotein translocase subunit SecA [K03070; EC 7.4.2.8]
- OCU_40530: preprotein translocase subunit SecA [K03070; EC 7.4.2.8]
- OCU_36200: hypothetical protein [K03110]
- OCU_36110: signal recognition particle protein [K03106; EC 3.6.5.4]
- OCU_24000: twin arginine translocase protein [K03116]
- OCU_12720: sec-independent translocase [K03117]
- OCU_24010: hypothetical protein [K03118]
